One subsystem of AGORA2 Enterococcus faecium E1185, a genome-scale metabolic model of Enterococcus faecium E1185, version 2.01: 7 reactions and 4 genes.

1. pyruvatethiamin diphosphate acetaldehydetransferase, EC 2.2.1.6
   H+ + Pyruvate + Thiamine diphosphate → CO2 + Hydroxy ethyl Thiamin diphosphate  (cytosol)
   Genes: OGU_RS08970 or (OGU_RS11500 and OGU_RS11495)
   MetaNetX MNXR73600

2. Isoleucine Transaminase, EC 2.6.1.42
   2-Oxoglutarate + L-isoleucine ⇌ 3-methyl-2-oxopentanoate + L-glutamate  (cytosol)
   Genes: 1138891.3.1044_18.peg
   Rhea 24804; KEGG R02199; MetaNetX MNXR96228

3. 2-oxoisovalerate dehydrogenase (acylating; 3-methyl-2-oxopentanoate), EC 1.2.1.25
   3-methyl-2-oxopentanoate + CoA + NAD+ → 2-methylbutanoyl-CoA(4-) + CO2 + NADH  (cytosol)
   MetaNetX MNXR79602

4. Leucine Transaminase, EC 2.6.1.42, 2.6.1.6, 2.6.1.67
   2-Oxoglutarate + L-leucine ⇌ 4-methyl-2-oxopentanoate + L-glutamate  (cytosol)
   Genes: 1138891.3.1044_18.peg
   Rhea 18324; KEGG R01090; MetaNetX MNXR96229

5. 2-oxoisovalerate dehydrogenase (acylating; 4-methyl-2-oxopentaoate), EC 1.2.1.25
   4-methyl-2-oxopentanoate + CoA + NAD+ ⇌ CO2 + Isovaleryl-CoA + NADH  (cytosol)
   MetaNetX MNXR3955

6. Valine Transaminase, EC 2.6.1.42, 2.6.1.6
   2-Oxoglutarate + L-valine ⇌ 3-methyl-2-oxobutanoate + L-glutamate  (cytosol)
   Genes: 1138891.3.1044_18.peg
   KEGG R01214; MetaNetX MNXR96230

7. Lipoamide synthase, EC 1.2.4.1
   S-Acetyldihydrolipoamide + Thiamine diphosphate → Hydroxy ethyl Thiamin diphosphate + lipoamide  (cytosol)
   Genes: OGU_RS11495 and OGU_RS11500
   MetaNetX MNXR79609

Subsystem: Valine, leucine, and isoleucine metabolism